One subsystem of MGYG000314508.gff (ParkinsonLab/ChickenGIT_modeling), a genome-scale metabolic model of an organism or community that the file does not name: 9 reactions and 1 gene.
The model file names no subsystems; reactions are grouped by the subsystem or pathway that their identifiers have in BiGG, VMH, KEGG or MetaCyc, so a group may be only a fragment of its pathway.

reaction | equation | compartment | EC | gene rule | PMID
D-Fructose 6-phosphate:D-glyceraldehyde-3-phosphate glycolaldehyde transferase | D-fructose-6-phosphate + Glyceraldehyde3-phosphate <-> D-Xylulose5-phosphate + D-Erythrose4-phosphate | cytosol | 2.2.1.1 | MGYG000314508_44_2808_874 | -
Sedoheptulose-7-phosphate:D-glyceraldehyde-3-phosphate glycolaldehyde transferase | Glyceraldehyde3-phosphate + Sedoheptulose7-phosphate <-> ribose-5-phosphate + D-Xylulose5-phosphate | cytosol | 2.2.1.1 | MGYG000314508_44_2808_874 | -
sedoheptulose-7-phosphate:D-glyceraldehyde-3-phosphate glycolaldehydetransferase | ribose-5-phosphate + Aminofructose 6-phosphate <-> Sedoheptulose7-phosphate + Iminoerythrose 4-phosphate | cytosol | 2.2.1.1 | MGYG000314508_44_2808_874 | -
D-Sedoheptulose-7-phosphate:thiamin diphosphate glycolaldehydetransferase | Sedoheptulose7-phosphate + TPP <-> ribose-5-phosphate + 2-(1,2-Dihydroxyethyl)-TPP | cytosol | 2.2.1.1 | MGYG000314508_44_2808_874 | -
D-xylulose-5-phosphate:thiamin diphosphate glycolaldehydetransferase | D-Xylulose5-phosphate + TPP <-> Glyceraldehyde3-phosphate + 2-(1,2-Dihydroxyethyl)-TPP | cytosol | 2.2.1.1 | MGYG000314508_44_2808_874 | -
Sedoheptulose-7-phosphate:D-glyceraldehyde-3-phosphate glycolaldehyde transferase | Glyceraldehyde3-phosphate + Sedoheptulose7-phosphate <-> D-Xylulose5-phosphate + alpha-D-Ribose 5-phosphate | cytosol | 2.2.1.1 | MGYG000314508_44_2808_874 | -
beta-D-Fructose 6-phosphate:D-glyceraldehyde-3-phosphate glycolaldehyde transferase | Glyceraldehyde3-phosphate + 6-O-phosphonato-beta-D-fructofuranose <-> D-Xylulose5-phosphate + D-Erythrose4-phosphate | cytosol | 2.2.1.1 | MGYG000314508_44_2808_874 | -
sedoheptulose-7-phosphate:D-glyceraldehyde-3-phosphate glycolaldehydetransferase | Aminofructose 6-phosphate + alpha-D-Ribose 5-phosphate <-> Sedoheptulose7-phosphate + Iminoerythrose 4-phosphate | cytosol | 2.2.1.1 | MGYG000314508_44_2808_874 | -
D-Sedoheptulose-7-phosphate:thiamin diphosphate glycolaldehydetransferase | Sedoheptulose7-phosphate + TPP <-> 2-(1,2-Dihydroxyethyl)-TPP + alpha-D-Ribose 5-phosphate | cytosol | 2.2.1.1 | MGYG000314508_44_2808_874 | -

Subsystem: pentose phosphate pathway (non-oxidative branch) II